GCF_001421785 (apachecolab/GEM-Generation-Pipeline): Xenobiotic tolerance
Organism: an organism or community that the file does not name
11 reactions and 3 genes.
The model file names no subsystems; reactions are grouped by the subsystem or pathway that their identifiers have in BiGG, VMH, KEGG or MetaCyc, so a group may be only a fragment of its pathway.

reaction | equation | compartment | EC | gene rule | PMID
TNT nitroreductase 4 Hydroxylamino 2 6 dinitrotoluene | H+ + 2 NADPH + 2 4 6 Trinitrotoluene -> 4 Hydroxylamino 2 6 dinitrotoluene + H2O + 2 NADP+ | cytosol | - | WP_056429125.1 | -
2 4 6 dinitrotoluene meisenheimer dihydrideTNT derived hydroxylamines condensation | 4 Hydroxylamino 2 6 dinitrotoluene + 2 4 6 trinitrotoluene Meisenheimer dihydride complex -> N N bis 3 5 dinitrotolyl amine + H2O + Nitrite | cytosol | - | none (spontaneous) | -
N N bis 3 5 dinitrotolyl  amine extrusion pump | N N bis 3 5 dinitrotolyl amine [cytosol] + H+ [periplasm] -> N N bis 3 5 dinitrotolyl amine [extracellular space] + H+ [cytosol] | several | - | WP_056422999.1 and WP_235524070.1 | -
TNT nitroreductase 4 Hydroxylamino 2 6 dinitrotoluene | H+ + 2 NADH + 2 4 6 Trinitrotoluene -> 4 Hydroxylamino 2 6 dinitrotoluene + H2O + 2 NAD+ | cytosol | - | WP_056429125.1 | -
TNT nitroreductase 2 Hydroxylamino 4 6 dinitrotoluene | H+ + 2 NADPH + 2 4 6 Trinitrotoluene -> 2 Hydroxylamino 4 6 dinitrotoluene + H2O + 2 NADP+ | cytosol | - | WP_056429125.1 | -
2 4 6 dinitrotoluene meisenheimer dihydrideTNT derived hydroxylamines condensation | 2 Hydroxylamino 4 6 dinitrotoluene + 2 4 6 trinitrotoluene Meisenheimer dihydride complex -> N 2 methyl 3 5 dinitrophenyl 4 methyl 3 5 dinitroaniline + H2O + Nitrite | cytosol | - | none (spontaneous) | -
N  2 methyl 3 5 dinitrophenyl  4 methyl 3 5 dinitroaniline extrusion pump | N 2 methyl 3 5 dinitrophenyl 4 methyl 3 5 dinitroaniline [cytosol] + H+ [periplasm] -> N 2 methyl 3 5 dinitrophenyl 4 methyl 3 5 dinitroaniline [extracellular space] + H+ [cytosol] | several | - | WP_056422999.1 and WP_235524070.1 | -
TNT nitroreductase 2 Hydroxylamino 4 6 dinitrotoluene | H+ + 2 NADH + 2 4 6 Trinitrotoluene -> 2 Hydroxylamino 4 6 dinitrotoluene + H2O + 2 NAD+ | cytosol | - | WP_056429125.1 | -
TNT nitroreductase Meisenheimer monohydride complex forming | H+ + NADPH + 2 2 4 6 Trinitrotoluene -> NADP+ + 2 2 4 6 Trinitrotoluene Meisenheimer monohydride complex | cytosol | - | WP_056429125.1 | -
TNT nitroreductase Meisenheimer dihydride complex forming | H+ + NADPH + 2 2 4 6 Trinitrotoluene Meisenheimer monohydride complex -> NADP+ + 2 2 4 6 trinitrotoluene Meisenheimer dihydride complex | cytosol | - | WP_056429125.1 | -
2 4 6 trinitrotoluene extrusion pump | H+ [periplasm] + 2 4 6 Trinitrotoluene [cytosol] -> H+ [cytosol] + 2 4 6 Trinitrotoluene [extracellular space] | several | - | WP_056422999.1 and WP_235524070.1 | -